A KEGG organism pathway
Organism: Chlamydia trachomatis E/11023 (Prokaryotes > Bacteria > Chlamydiota > Chlamydia)
The steps and any description are KEGG's general ones. This genome's genes are matched to them by orthology.

[Genes]
- rpsA (E11023_00510): 30S ribosomal protein S1 [K02945]
- rpsB (E11023_03585): 30S ribosomal protein S2 [K02967]
- rpsC (E11023_02750): 30S ribosomal protein S3 [K02982]
- rpsD (E11023_03300): 30S ribosomal protein S4 [K02986]
- rpsE (E11023_02700): 30S ribosomal protein S5 [K02988]
- rpsF (E11023_04250): 30S ribosomal protein S6 [K02990]
- E11023_02285: 30S ribosomal protein S7 [K02992]
- rpsH (E11023_02715): 30S ribosomal protein S8 [K02994]
- rpsI (E11023_00660): 30S ribosomal protein S9 [K02996]
- rpsJ (E11023_02275): 30S ribosomal protein S10 [K02946]
- E11023_02680: 30S ribosomal protein S11 [K02948]
- rpsL (E11023_02290): 30S ribosomal protein S12 [K02950]
- rpsM (E11023_02685): 30S ribosomal protein S13 [K02952]
- rpsN (E11023_04160): 30S ribosomal protein S14 [K02954]
- rpsO (E11023_04485): 30S ribosomal protein S15 [K02956]
- rpsP (E11023_00140): 30S ribosomal protein S16 [K02959]
- rpsQ (E11023_02735): 30S ribosomal protein S17 [K02961]
- rpsR (E11023_04255): 30S ribosomal protein S18 [K02963]
- rpsS (E11023_02760): 30S ribosomal protein S19 [K02965]
- rpsT (E11023_03240): 30S ribosomal protein S20 [K02968]
- rpsU (E11023_01785): 30S ribosomal protein S21 [K02970]
- rplA (E11023_01635): 50S ribosomal protein L1 [K02863]
- rplB (E11023_02765): 50S ribosomal protein L2 [K02886]
- rplC (E11023_02780): 50S ribosomal protein L3 [K02906]
- rplD (E11023_02775): 50S ribosomal protein L4 [K02926]
- rplE (E11023_02720): 50S ribosomal protein L5 [K02931]
- rplF (E11023_02710): 50S ribosomal protein L6 [K02933]
- rplL (E11023_01625): 50S ribosomal protein L7/L12 [K02935]
- rplI (E11023_04260): 50S ribosomal protein L9 [K02939]
- rplJ (E11023_01630): 50S ribosomal protein L10 [K02864]
- rplK (E11023_01640): 50S ribosomal protein L11 [K02867]
- rplM (E11023_00655): 50S ribosomal protein L13 [K02871]
- rplN (E11023_02730): 50S ribosomal protein L14 [K02874]
- rplO (E11023_02695): 50S ribosomal protein L15 [K02876]
- rplP (E11023_02745): 50S ribosomal protein L16 [K02878]
- rplQ (E11023_02670): 50S ribosomal protein L17 [K02879]
- rplR (E11023_02705): 50S ribosomal protein L18 [K02881]
- rplS (E11023_00150): 50S ribosomal protein L19 [K02884]
- rplT (E11023_04445): 50S ribosomal protein L20 [K02887]
- rplU (E11023_02180): 50S ribosomal protein L21 [K02888]
- rplV (E11023_02755): 50S ribosomal protein L22 [K02890]
- rplW (E11023_02770): 50S ribosomal protein L23 [K02892]
- rplX (E11023_02725): 50S ribosomal protein L24 [K02895]
- E11023_04240: 50S ribosomal protein L25/general stress protein Ctc [K02897]
- rpmA (E11023_02175): 50S ribosomal protein L27 [K02899]
- rpmB (E11023_00450): 50S ribosomal protein L28 [K02902]
- E11023_02740: 50S ribosomal protein L29 [K02904]
- rpmE2 (E11023_00120): 50S ribosomal protein L31 type B [K02909]
- rpmF (E11023_04300): 50S ribosomal protein L32 [K02911]
- rpmG (E11023_00785): 50S ribosomal protein L33 [K02913]
- rpmI (E11023_04440): 50S ribosomal protein L35 [K02916]
- rpmJ (E11023_04155): 50S ribosomal protein L36 [K02919]
- E11023_r04750: 16S ribosomal RNA [K01977]
- E11023_r04752: 16S ribosomal RNA [K01977]
- E11023_r04754: 23S ribosomal RNA [K01980]
- E11023_r04756: 23S ribosomal RNA [K01980]
- E11023_r04746: 5S ribosomal RNA [K01985]
- E11023_r04748: 5S ribosomal RNA [K01985]

Name of this pathway: Ribosome - Chlamydia trachomatis E/11023
KEGG pathway ctg03010
Class: Genetic Information Processing > Translation
